One subsystem of . (ModelSEED/MicrobiomeNotebooks), a genome-scale metabolic model of Alistipes indistinctus YIT 12060: 6 reactions and 12 genes.
The model file names no subsystems; reactions are grouped by the subsystem or pathway that their identifiers have in BiGG, VMH, KEGG or MetaCyc, so a group may be only a fragment of its pathway.

- beta-D-Glucose 1-phosphate <=> beta-D-Glucose 6-phosphate in the cytosol. beta-D-Glucose 1-phosphate 1,6-phosphomutase (EC 5.4.2.6), encoded by KIHMBJ_11700 or KIHMBJ_11895.
- H2O + Amylotriose <=> D-Glucose + Maltose in the cytosol. Maltodextrin glucosidase (maltotriose) (EC 2.4.1.8, 3.2.1.20), encoded by KIHMBJ_05275.
- H2O + TRHL <=> 2 D-Glucose in the cytosol. alpha,alpha-Trehalose glucohydrolase (EC 3.2.1.28), encoded by KIHMBJ_07630 or KIHMBJ_07635.
- H2O + Maltose => 2 D-Glucose in the cytosol. maltose glucohydrolase (EC 3.2.1.20), encoded by KIHMBJ_05275 or KIHMBJ_05860 or KIHMBJ_06430 or KIHMBJ_09890 or KIHMBJ_05275.
- H+ + UDPglucuronate => CO2 + UDP-xylose in the cytosol. UDP-D-glucuronate carboxy-lyase (UDP-D-xylose-forming) (EC 4.1.1.35), encoded by KIHMBJ_08460 or KIHMBJ_08750.
- H2O + CELB => 2 D-Glucose in the cytosol. cellobiose glucohydrolase (EC 3.2.1.21, 3.2.1.74), encoded by KIHMBJ_04990 or KIHMBJ_09985.

Genes: KIHMBJ_05275, KIHMBJ_05860, KIHMBJ_06430, KIHMBJ_09890, KIHMBJ_11700, KIHMBJ_11895, KIHMBJ_08460, KIHMBJ_08750, KIHMBJ_04990, KIHMBJ_09985, KIHMBJ_07630, KIHMBJ_07635

Subsystem: Starch and sucrose metabolism